One subsystem of KBase model GCF_000012805.1, a genome-scale metabolic model of Nitrosococcus oceani ATCC 19707: 4 reactions and 6 genes.
The model file names no subsystems; reactions are grouped by the subsystem or pathway that their identifiers have in BiGG, VMH, KEGG or MetaCyc, so a group may be only a fragment of its pathway.

- H2O + GSH <-> L-Glutamate + Cys-Gly in the cytosol. glutathione gamma-glutamylaminopeptidase (EC 2.3.2.2, 3.4.19.13), encoded by NOC_RS04220. KEGG R00494.
- ATP + L-Glutamate + L-Cysteine -> ADP + Phosphate + H+ + gamma-Glutamylcysteine in the cytosol. L-Glutamate:L-cysteine gamma-ligase (ADP-forming) (EC 6.3.2.2), encoded by NOC_RS08660. KEGG R00894.
- H2O + Cys-Gly <-> Glycine + L-Cysteine in the cytosol. L-cysteinylglycine dipeptidase (EC 3.4.11.1, 3.4.11.2, 3.4.11.23), encoded by NOC_RS04410 or NOC_RS01670 or NOC_RS07155. KEGG R00899.
- NADP + 2 GSH <-> NADPH + H+ + Oxidized glutathione in the cytosol. glutathione:NADP+ oxidoreductase (EC 1.6.4.2, 1.8.1.7), encoded by NOC_RS08675. KEGG R00115.

Genes: NOC_RS08660, NOC_RS04410, NOC_RS01670, NOC_RS07155, NOC_RS04220, NOC_RS08675

Subsystem: Glutathione metabolism